One subsystem of HB (cumbof/muODE), a genome-scale metabolic model of an organism or community that the file does not name: 6 reactions and 2 genes.

1. (2R,3S)-3-methylmalate:NAD+ oxidoreductase, EC 1.1.1.85
   NAD + D-erythro-3-Methylmalate → CO2 + NADH + 2-Oxobutyrate  (cytosol)
   Genes: DS996837_1_46

2. L-Leucine:2-oxoglutarate aminotransferase, EC 2.6.1.42
   2-Oxoglutarate + L-Leucine ⇌ L-Glutamate + 4MOP  (cytosol)
   Genes: DS996839_1_76

3. L-Valine:2-oxoglutarate aminotransferase, EC 2.6.1.42
   2-Oxoglutarate + L-Valine ⇌ L-Glutamate + 3-Methyl-2-oxobutanoate  (cytosol)
   Genes: DS996839_1_76

4. L-Isoleucine:2-oxoglutarate aminotransferase, EC 2.6.1.42
   2-Oxoglutarate + L-Isoleucine ⇌ L-Glutamate + 3MOP  (cytosol)
   Genes: DS996839_1_76

5. 3-Isopropylmalate:NAD+ oxidoreductase, EC 1.1.1.85
   NAD + 3-Isopropylmalate ⇌ H+ + NADH + 2-isopropyl-3-oxosuccinate  (cytosol)
   Genes: DS996837_1_46

6. 3-isopropylmalate dehydrogenase, EC 1.1.1.85
   NAD + 3-Isopropylmalate → CO2 + NADH + 4MOP  (cytosol)
   Genes: DS996837_1_46

Subsystem: L-leucine biosynthesis